superpathway of glyoxylate cycle and fatty acid degradation in an organism or community that the file does not name
Subsystem of output_orthofinder_from_CFT073 (PaulineGHG/aucomana), a genome-scale metabolic model of an organism or community that the file does not name. It holds 4 reactions and 10 genes.

- (S)-malate ⇌ H2O + fumarate in the cytosol. Fumarate hydratase class II, encoded by (LF82_0776) or (LF82_0777) or (LF82_0778).
- an electron-transfer quinone + succinate ⇌ an electron-transfer quinol + fumarate in the cytosol. Succinate dehydrogenase flavoprotein subunit, encoded by (LF82_2097) or (LF82_0733) or (LF82_2098) or (LF82_0732).
- (S)-malate + NAD+ ⇌ oxaloacetate + NADH + H+ in the cytosol. NAD-dependent malic enzyme, encoded by (LF82_1284) or (LF82_1254).
- oxaloacetate + ATP → phosphoenolpyruvate + ADP + CO2 in the cytosol. Phosphoenolpyruvate carboxykinase (ATP), encoded by LF82_1601.

Genes: LF82_0776, LF82_0777, LF82_0778, LF82_1284, LF82_1254, LF82_1601, LF82_2097, LF82_0733, LF82_2098, LF82_0732